EMBL GEMs Ruminococcus faecis JCM 15917: Methionine Metabolism
Organism: Ruminococcus faecis JCM 15917
11 reactions and 9 genes.
The model file names no subsystems; reactions are grouped by the subsystem or pathway that their identifiers have in BiGG, VMH, KEGG or MetaCyc, so a group may be only a fragment of its pathway.

1. Adenosylhomocysteinase (AHCi), EC 3.3.1.1
   S-Adenosyl-L-homocysteine + H2O <=> Adenosine + L-Homocysteine  (cytosol)

2. Methionine synthase (METS), EC 2.1.1.13
   5-Methyltetrahydrofolate + L-Homocysteine => H+ + L-Methionine + 5,6,7,8-Tetrahydrofolate  (cytosol)
   Genes: WP_054753849.1

3. Methionine adenosyltransferase (METAT), EC 2.5.1.6
   ATP + H2O + L-Methionine => S-Adenosyl-L-methionine + Phosphate + Diphosphate  (cytosol)
   Genes: metK [WP_020436567_1] or WP_054751274.1

4. S-adenosylhomocysteine nucleosidase (AHCYSNS), EC 3.2.2.9
   S-Adenosyl-L-homocysteine + H2O => Adenine + S-Ribosyl-L-homocysteine  (cytosol)
   Genes: ACZ47Z_RS06195 [WP_015528902_1]

5. S-ribosylhomocysteine cleavage enzyme (RHCCE), EC 4.4.1.21
   S-Ribosyl-L-homocysteine => 4,5-dihydroxy-2,3-pentanedione + L-Homocysteine  (cytosol)
   Genes: ACZ47Z_RS13785 [WP_054753065_1]

6. 4,5-dihydroxy-2,3-pentanedione cyclization (spontaneous) (DHPTDCs)
   4,5-dihydroxy-2,3-pentanedione => H2O + 4-hydroxy-5-methyl-3(2H)-furanone  (cytosol)
   Genes: none (spontaneous)

7. Cystathionine b-lyase (CYSTL), EC 4.4.1.8
   L-Cystathionine + H2O => L-Homocysteine + Ammonium + Pyruvate  (cytosol)
   Genes: WP_054751930.1

8. Homoserine O trans acetylase (HSERTA), EC 2.3.1.31
   Acetyl-CoA + L-Homoserine <=> Coenzyme A + O Acetyl L homoserine  (cytosol)
   Genes: ACZ47Z_RS01540 [WP_015530089_1] or WP_054751110.1

9. O acetylhomoserine  thiol  lyase (AHSERL2), EC 2.5.1.49
   Hydrogen sulfide + O Acetyl L homoserine => Acetate + H+ + L-Homocysteine  (cytosol)
   Genes: ACZ47Z_RS01540 [WP_015530089_1] or ACZ47Z_RS08185 [WP_020437036_1]

10. Homoserine O-succinyltransferase (HSST), EC 2.3.1.46
   L-Homoserine + Succinyl-CoA => Coenzyme A + O-Succinyl-L-homoserine  (cytosol)
   Genes: WP_054751110.1

11. O-succinylhomoserine lyase (H2S) (SHSL2r), EC 2.5.1.48
   Hydrogen sulfide + O-Succinyl-L-homoserine => H+ + L-Homocysteine + Succinate  (cytosol)
   Genes: ACZ47Z_RS01540 [WP_015530089_1]

Genes: ACZ47Z_RS06195, ACZ47Z_RS01540, ACZ47Z_RS08185, WP_054751930.1, WP_054751110.1, metK, WP_054751274.1, WP_054753849.1, ACZ47Z_RS13785